Pathway: Fructose and mannose metabolism - Acidipropionibacterium acidipropionici CGMCC 1.2230
KEGG pathway aaci00051
Organism: Acidipropionibacterium acidipropionici CGMCC 1.2230 (Prokaryotes > Bacteria > Actinomycetota > Acidipropionibacterium)
Genes are placed on KEGG's reference pathway by orthology. The organism may not use every step.
Class: Metabolism > Carbohydrate metabolism

[GDP-Man biosynthesis, Fru-6P => GDP-Man (module M01000, complete in this genome)]
Step 1: D-Fructose 6-phosphate <=> D-Mannose 6-phosphate. D-Mannose 6-phosphate <=> D-Fructose 6-phosphate (R00772, EC 5.3.1.8). Catalysed by mannose-6-phosphate isomerase: ASQ49_00365, ASQ49_03225.
Step 2: D-Mannose 6-phosphate <=> D-Mannose 1-phosphate (R01818, EC 5.4.2.8). Catalysed by phosphomannomutase: ASQ49_09845.
Step 3: D-Mannose 1-phosphate => GDP-mannose. GTP + D-Mannose 1-phosphate <=> Diphosphate + GDP-mannose (R00885, EC 2.7.7.13). Catalysed by mannose-1-phosphate guanylyltransferase: ASQ49_09955.

[Further reactions]
- D-Fructose => D-Fructose 6-phosphate. ATP + D-Fructose <=> ADP + D-Fructose 6-phosphate (R00760, EC 2.7.1.4). Catalysed by fructokinase: ASQ49_05685.
- D-Fructose 6-phosphate => D-Fructose 1,6-bisphosphate. ATP + D-Fructose 6-phosphate <=> ADP + D-Fructose 1,6-bisphosphate (R00756, EC 2.7.1.11). Catalysed by 6-phosphofructokinase 1: ASQ49_05635; 6-phosphofructokinase 2: ASQ49_02450; ATP-dependent phosphofructokinase / diphosphate-dependent phosphofructokinase: ASQ49_03930.
- D-Fructose 6-phosphate <=> D-Fructose 1,6-bisphosphate. Diphosphate + D-Fructose 6-phosphate <=> Orthophosphate + D-Fructose 1,6-bisphosphate (R00764, EC 2.7.1.90). Catalysed by diphosphate-dependent phosphofructokinase: ASQ49_13200; ATP-dependent phosphofructokinase / diphosphate-dependent phosphofructokinase: ASQ49_03930.
- D-Fructose 1,6-bisphosphate <=> D-Glyceraldehyde 3-phosphate. D-Fructose 1,6-bisphosphate <=> Glycerone phosphate + D-Glyceraldehyde 3-phosphate (R01068, EC 4.1.2.13). Catalysed by fructose-bisphosphate aldolase, class I: ASQ49_01150; fructose-bisphosphate aldolase, class II: ASQ49_00830; fructose-bisphosphate aldolase, class I: ASQ49_06360.
- D-Glyceraldehyde 3-phosphate <=> Glycerone phosphate (R01015, EC 5.3.1.1). Catalysed by triosephosphate isomerase (TIM): ASQ49_00730, ASQ49_14590.
- D-Fructose 1-phosphate <=> Glycerone phosphate + D-Glyceraldehyde (R02568, EC 4.1.2.13). Catalysed by fructose-bisphosphate aldolase, class I: ASQ49_01150; fructose-bisphosphate aldolase, class II: ASQ49_00830; fructose-bisphosphate aldolase, class I: ASQ49_06360.
- D-Fructose => D-Fructose 1-phosphate. Protein N(pi)-phospho-L-histidine + D-Fructose <=> Protein histidine + D-Fructose 1-phosphate (R03232, EC 2.7.1.202). Catalysed by fructose PTS system EIIBC or EIIC component: ASQ49_02455.
- Fructan => D-Fructose. Fructan(n+1) + H2O <=> D-Fructose + Fructan(n) (R00879, EC 3.2.1.80). Catalysed by fructan beta-fructosidase: ASQ49_06395.
- L-Rhamnose <=> L-Rhamnulose (R02437, EC 5.3.1.14). Catalysed by L-rhamnose isomerase / sugar isomerase: ASQ49_01480.
- L-Rhamnulose => L-Rhamnulose 1-phosphate. ATP + L-Rhamnulose <=> ADP + L-Rhamnulose 1-phosphate (R03014, EC 2.7.1.5). Catalysed by rhamnulokinase: ASQ49_01485.
- L-Rhamnulose 1-phosphate => (S)-Lactaldehyde + Glycerone phosphate. L-Rhamnulose 1-phosphate <=> Glycerone phosphate + (S)-Lactaldehyde (R02263, EC 4.1.2.19). Catalysed by rhamnulose-1-phosphate aldolase: ASQ49_01490.
- D-Sorbitol <=> D-Fructose. D-Sorbitol + NAD+ <=> D-Fructose + NADH + H+ (R00875, EC 1.1.1.14). Catalysed by L-iditol 2-dehydrogenase: ASQ49_04610, ASQ49_06355, ASQ49_07005, ASQ49_07020, ASQ49_14155, ASQ49_15495.
- D-Sorbitol => Sorbitol 6-phosphate. Protein N(pi)-phospho-L-histidine + D-Sorbitol <=> Protein histidine + Sorbitol 6-phosphate (R05820, EC 2.7.1.198). Catalysed by glucitol/sorbitol PTS system EIIA component: ASQ49_10995; glucitol/sorbitol PTS system EIIB component: ASQ49_11000; glucitol/sorbitol PTS system EIIC component: srlA (ASQ49_11005).
- L-Fuculose 1-phosphate => (S)-Lactaldehyde + Glycerone phosphate. L-Fuculose 1-phosphate <=> Glycerone phosphate + (S)-Lactaldehyde (R02262, EC 4.1.2.17). Catalysed by L-fuculose-phosphate aldolase: ASQ49_04620, ASQ49_06370.
- D-Allose 6-phosphate <=> D-Allulose 6-phosphate (R09030, EC 5.3.1.6). Catalysed by ribose 5-phosphate isomerase B: ASQ49_10470, ASQ49_15475.
- D-Mannitol 1-phosphate <=> Mannitol. D-Mannitol 1-phosphate + H2O <=> Mannitol + Orthophosphate (R02167, EC 3.1.3.22). Catalysed by mannitol-1-/sugar-/sorbitol-6-phosphatase: ASQ49_02095.
- Mannitol => D-Mannitol 1-phosphate. Protein N(pi)-phospho-L-histidine + Mannitol <=> Protein histidine + D-Mannitol 1-phosphate (R02704, EC 2.7.1.197). Catalysed by mannitol PTS system EIICBA or EIICB component: ASQ49_14150.

[Modules complete in this genome]
- GDP-Man biosynthesis, Fru-6P => GDP-Man (M01000)
